Pathway: Biosynthesis of nucleotide sugars - Acetobacter pasteurianus 386B
KEGG pathway apk01250
Organism: Acetobacter pasteurianus 386B (Prokaryotes > Bacteria > Alphaproteobacteria > Acetobacter)
The steps and any description are KEGG's general ones. This genome's genes are matched to them by orthology.
Class: Pathway map

UDP-MurNAc biosynthesis, Fru-6P => UDP-MurNAc (module M00995, complete in this genome):
1. D-Fructose 6-phosphate => D-Glucosamine 6-phosphate. L-Glutamine + D-Fructose 6-phosphate <=> L-Glutamate + D-Glucosamine 6-phosphate (R00768, EC 2.6.1.16). Catalysed by glutamine---fructose-6-phosphate transaminase (isomerizing): glmS (APA386B_546).
2. D-Glucosamine 6-phosphate => alpha-D-Glucosamine 1-phosphate. alpha-D-Glucosamine 1-phosphate <=> D-Glucosamine 6-phosphate (R02060, EC 5.4.2.10). Catalysed by phosphoglucosamine mutase: glmM (APA386B_1420).
3. alpha-D-Glucosamine 1-phosphate => N-Acetyl-alpha-D-glucosamine 1-phosphate. Acetyl-CoA + alpha-D-Glucosamine 1-phosphate <=> CoA + N-Acetyl-alpha-D-glucosamine 1-phosphate (R05332, EC 2.3.1.157). Catalysed by bifunctional UDP-N-acetylglucosamine pyrophosphorylase / glucosamine-1-phosphate N-acetyltransferase: glmU (APA386B_545).
4. N-Acetyl-alpha-D-glucosamine 1-phosphate => UDP-N-acetyl-alpha-D-glucosamine. UTP + N-Acetyl-alpha-D-glucosamine 1-phosphate <=> Diphosphate + UDP-N-acetyl-alpha-D-glucosamine (R00416, EC 2.7.7.23). Catalysed by bifunctional UDP-N-acetylglucosamine pyrophosphorylase / glucosamine-1-phosphate N-acetyltransferase: glmU.
5. UDP-N-acetyl-alpha-D-glucosamine => UDP-N-acetyl-3-(1-carboxyvinyl)-D-glucosamine. Phosphoenolpyruvate + UDP-N-acetyl-alpha-D-glucosamine <=> UDP-N-acetyl-3-(1-carboxyvinyl)-D-glucosamine + Orthophosphate (R00660, EC 2.5.1.7). Catalysed by UDP-N-acetylglucosamine 1-carboxyvinyltransferase: murA (APA386B_1871).
6. UDP-N-acetyl-3-(1-carboxyvinyl)-D-glucosamine => UDP-N-acetylmuramate. UDP-N-acetylmuramate + NAD+ <=> UDP-N-acetyl-3-(1-carboxyvinyl)-D-glucosamine + NADH + H+ (R03191, EC 1.3.1.98). Catalysed by UDP-N-acetylmuramate dehydrogenase: murB (APA386B_805). Alternatively: UDP-N-acetylmuramate + NADP+ <=> UDP-N-acetyl-3-(1-carboxyvinyl)-D-glucosamine + NADPH + H+ (R03192, EC 1.3.1.98). Catalysed by UDP-N-acetylmuramate dehydrogenase: murB.

dTDP-L-Rha biosynthesis, Glc-1P => dTDP-L-Rha (module M00793, complete in this genome):
1. D-Glucose 1-phosphate => dTDP-glucose. dTTP + D-Glucose 1-phosphate <=> Diphosphate + dTDP-glucose (R02328, EC 2.7.7.24). Catalysed by glucose-1-phosphate thymidylyltransferase: polB (APA386B_1395).
2. dTDP-glucose => dTDP-4-oxo-6-deoxy-D-glucose. dTDP-glucose <=> dTDP-4-oxo-6-deoxy-D-glucose + H2O (R06513, EC 4.2.1.46). Catalysed by dTDP-glucose 4,6-dehydratase: polA (APA386B_1394).
3. dTDP-4-oxo-6-deoxy-D-glucose <=> dTDP-4-dehydro-beta-L-rhamnose (R06514, EC 5.1.3.13). Catalysed by dTDP-4-dehydrorhamnose 3,5-epimerase: polC (APA386B_1396).
4. dTDP-4-dehydro-beta-L-rhamnose => dTDP-L-rhamnose. dTDP-L-rhamnose + NADP+ <=> dTDP-4-dehydro-beta-L-rhamnose + NADPH + H+ (R02777, EC 1.1.1.133). Catalysed by dTDP-4-dehydrorhamnose reductase: polD (APA386B_1397).

GDP-Man biosynthesis, Fru-6P => GDP-Man (module M01000, complete in this genome):
1. D-Fructose 6-phosphate <=> D-Mannose 6-phosphate. D-Mannose 6-phosphate <=> D-Fructose 6-phosphate (R00772, EC 5.3.1.8). Catalysed by mannose-1-phosphate guanylyltransferase / mannose-6-phosphate isomerase: cpsB (APA386B_752).
2. D-Mannose 6-phosphate <=> D-Mannose 1-phosphate (R01818, EC 5.4.2.8). Catalysed by phosphomannomutase: algC (APA386B_2639).
3. D-Mannose 1-phosphate => GDP-mannose. GTP + D-Mannose 1-phosphate <=> Diphosphate + GDP-mannose (R00885, EC 2.7.7.13). Catalysed by mannose-1-phosphate guanylyltransferase / mannose-6-phosphate isomerase: cpsB.

UDP-GlcA/GalA biosynthesis, UDP-Glc => UDP-GlcA => UDP-GalA (module M00999, complete in this genome):
1. UDP-glucose => UDP-glucuronate. UDP-glucose + H2O + 2 NAD+ <=> UDP-glucuronate + 2 NADH + 2 H+ (R00286, EC 1.1.1.22). Catalysed by UDPglucose 6-dehydrogenase: ugd (APA386B_703).
2. UDP-glucuronate <=> UDP-D-galacturonate (R01385, EC 5.1.3.6). Catalysed by UDP-glucuronate 4-epimerase: APA386B_1216.

UDP-Galf biosynthesis, UDP-Glc => UDP-Galf (module M01004, complete in this genome):
1. UDP-glucose <=> UDP-alpha-D-galactose (R00291, EC 5.1.3.2). Catalysed by UDP-glucose 4-epimerase: galE (APA386B_2364).
2. UDP-alpha-D-galactose <=> UDP-alpha-D-galactofuranose (R00505, EC 5.4.99.9). Catalysed by UDP-galactopyranose mutase: glf (APA386B_690).

CMP-KDO biosynthesis, ribulose-5P => CMP-KDO (module M00063, partly present):
1. D-Ribulose 5-phosphate => D-Arabinose 5-phosphate. D-Arabinose 5-phosphate <=> D-Ribulose 5-phosphate (R01530, EC 5.3.1.13). Catalysed by arabinose-5-phosphate isomerase: kpsF (APA386B_2187).
2. D-Arabinose 5-phosphate => 3-Deoxy-D-manno-octulosonate 8-phosphate. 3-Deoxy-D-manno-octulosonate 8-phosphate + Orthophosphate <=> Phosphoenolpyruvate + D-Arabinose 5-phosphate + H2O (R03254, EC 2.5.1.55). Catalysed by 2-dehydro-3-deoxyphosphooctonate aldolase (KDO 8-P synthase): kdsA (APA386B_2749).
3. 3-Deoxy-D-manno-octulosonate 8-phosphate => 3-Deoxy-D-manno-octulosonate. Reaction R03350. No gene is listed for this step.
4. 3-Deoxy-D-manno-octulosonate => CMP-3-deoxy-D-manno-octulosonate. CTP + 3-Deoxy-D-manno-octulosonate <=> Diphosphate + CMP-3-deoxy-D-manno-octulosonate (R03351, EC 2.7.7.38). Catalysed by 3-deoxy-manno-octulosonate cytidylyltransferase (CMP-KDO synthetase): kdsB (APA386B_2709).

ADP-LDmanHep biosynthesis, sedoheptulose-7P => ADP-LDmanHep (module M00064, partly present):
1. Sedoheptulose 7-phosphate => D-glycero-beta-D-manno-Heptose 7-phosphate. Reaction R05645. No gene is listed for this step.
2. D-glycero-beta-D-manno-Heptose 7-phosphate => D-glycero-beta-D-manno-Heptose 1,7-bisphosphate. ATP + D-glycero-beta-D-manno-Heptose 7-phosphate <=> ADP + D-glycero-beta-D-manno-Heptose 1,7-bisphosphate (R05646, EC 2.7.1.167). Catalysed by D-beta-D-heptose 7-phosphate kinase / D-beta-D-heptose 1-phosphate adenosyltransferase: rfaE (APA386B_2193).
3. D-glycero-beta-D-manno-Heptose 1,7-bisphosphate => D-glycero-beta-D-manno-Heptose 1-phosphate. Reaction R05647. No gene is listed for this step.
4. D-glycero-beta-D-manno-Heptose 1-phosphate => ADP-D-glycero-beta-D-manno-heptose. ATP + D-glycero-beta-D-manno-Heptose 1-phosphate <=> Diphosphate + ADP-D-glycero-beta-D-manno-heptose (R05644, EC 2.7.7.70). Catalysed by D-beta-D-heptose 7-phosphate kinase / D-beta-D-heptose 1-phosphate adenosyltransferase: rfaE.
5. ADP-D-glycero-beta-D-manno-heptose <=> ADP-L-glycero-beta-D-manno-heptose (R05176, EC 5.1.3.20). Catalysed by ADP-L-glycero-D-manno-heptose 6-epimerase: rfaD (APA386B_1137).

UDP-Glc biosynthesis, Glc => UDP-Glc (module M00549, partly present):
1. alpha-D-Glucose => alpha-D-Glucose 6-phosphate. Reaction R01786 or R02189. No gene is listed for this step.
2. alpha-D-Glucose 6-phosphate => D-Glucose 1-phosphate. D-Glucose 1-phosphate <=> alpha-D-Glucose 6-phosphate (R00959, EC 5.4.2.2). Catalysed by phosphoglucomutase: pgm (APA386B_513).
3. D-Glucose 1-phosphate => UDP-glucose. UTP + D-Glucose 1-phosphate <=> Diphosphate + UDP-glucose (R00289, EC 2.7.7.9). Catalysed by UTP--glucose-1-phosphate uridylyltransferase: galU (APA386B_2638).

Further reactions:
- UDP-2-acetamido-2-deoxy-alpha-D-ribo-hex-3-uluronate => UDP-2-acetamido-3-amino-2,3-dideoxy-alpha-D-glucuronate. UDP-2-acetamido-2-deoxy-alpha-D-ribo-hex-3-uluronate + L-Glutamate <=> UDP-2-acetamido-3-amino-2,3-dideoxy-alpha-D-glucuronate + 2-Oxoglutarate (R10141, EC 2.6.1.98). Catalysed by UDP-2-acetamido-2-deoxy-ribo-hexuluronate aminotransferase: wpbE (APA386B_1590).
- 1,6-Anhydro-N-acetyl-beta-muramate => N-Acetylmuramic acid 6-phosphate. ATP + 1,6-Anhydro-N-acetyl-beta-muramate + H2O <=> ADP + N-Acetylmuramic acid 6-phosphate (R12755, EC 2.7.1.170). Catalysed by anhydro-N-acetylmuramic acid kinase: anmK (APA386B_1039).
- alpha-D-Glucose 6-phosphate <=> D-Fructose 6-phosphate (R13199, EC 5.3.1.9). Catalysed by transaldolase / glucose-6-phosphate isomerase: tal (APA386B_1153).
- UDP-L-arabinose <=> UDP-L-arabinofuranose (R09009, EC 5.4.99.9). Catalysed by UDP-galactopyranose mutase: glf.
- D-Fructose => D-Fructose 6-phosphate. ATP + D-Fructose <=> ADP + D-Fructose 6-phosphate (R00760, EC 2.7.1.4). Catalysed by fructokinase: glcK (APA386B_356).

Modules complete in this genome:
- dTDP-L-Rha biosynthesis, Glc-1P => dTDP-L-Rha (M00793)
- UDP-GlcNAc biosynthesis, prokaryotes, Fru-6P => UDP-GlcNAc (M00909)
- UDP-MurNAc biosynthesis, Fru-6P => UDP-MurNAc (M00995)
- UDP-GlcA/GalA biosynthesis, UDP-Glc => UDP-GlcA => UDP-GalA (M00999)
- UDP-Galf biosynthesis, UDP-Glc => UDP-Galf (M01004)
- GDP-Man biosynthesis, Fru-6P => GDP-Man (M01000)
